One subsystem of Path2Models BMID000000142799, a genome-scale metabolic model of Lactobacillus buchneri CD034: 5 reactions and 5 genes.
The model assigns no subsystems; reactions are grouped by the KEGG pathway of their KEGG reaction, so a group may be only a fragment of its pathway. Arrows are two-way because the pipeline did not curate directions.

reaction | equation | compartment | EC | gene rule | PMID
R07765 | H(+) + NADH(2-) + (2E)-Octadecenoyl-[acp] <=> Octadecanoyl-[acyl-carrier protein] + NAD(+) | intracellular | 1.3.1.93 | LBUCD034_1729 | -
R07764 | H2O + (2E)-Octadecenoyl-[acp] <=> 3-Hydroxyoctadecanoyl-[acp] | intracellular | 4.2.1.134 | LBUCD034_1733 or LBUCD034_1741 | -
R07763 | H(+) + 3-Oxostearoyl-[acp] + NADPH <=> 3-Hydroxyoctadecanoyl-[acp] + NADP(+) | intracellular | 1.1.1.100 | LBUCD034_1736 | -
R07759 | H(+) + 3-oxooctadecanoyl-CoA(4-) + NADPH <=> 3-hydroxyoctadecanoyl-CoA(4-) + NADP(+) | intracellular | 1.1.1.-, 1.1.1.211, 1.1.1.330 | LBUCD034_1736 | -
R07762 | CO(2) + 3-Oxostearoyl-[acp] + holo-[acyl-carrier protein] <=> carboxyacetyl-[acyl-carrier protein] + palmitoyl-[acyl-carrier protein] | intracellular | 2.3.1.179, 2.3.1.199, 2.3.1.41 | LBUCD034_1735 | -

Subsystem: Biosynthesis of unsaturated fatty acids